De Novo Triacylglycerol Biosynthesis TG(i-20:0/12:0/i-22:0) (SMP0103717, PW104757)

Organism: Mus musculus
Category: Metabolic

Summary
A triglyceride (TG, triacylglycerol, TAG, or triacylglyceride) is an ester derived from glycerol and three fatty acids. Triglycerides are the main constituents of body fat in humans and other animals, as well as vegetable fat. They are also present in the blood to enable the bidirectional transference of adipose fat and blood glucose from the liver, and are a major component of human skin oils (Wikipedia). De novo biosynthesis of triglycerides is also known as the phosphatidic acid pathway, and it is mainly associated with the liver and adipose tissue. All membrane-localized enzymes are coloured dark green in the image. First, dihydroxyacetone phosphate (or glycerone phosphate) from glycolysis is used by the cytosolic enzyme glycerol-3-phosphate dehydrogenase [NAD(+)] to synthesize sn-glycerol 3-phosphate. Second, the mitochondrial outer membrane enzyme glycerol-3-phosphate acyltransferase esterifies an acyl-group to the sn-1 position of sn-glycerol 3-phosphate to form 1-acyl-sn-glycerol 3-phosphate (lysophosphatidic acid or LPA). The next three steps are localized to the endoplasmic reticulum membrane. The enzyme 1-acyl-sn-glycerol-3-phosphate acyltransferase converts LPA into phosphatidic acid (1,2-diacyl-sn-glycerol 3-phosphate) by esterifying an acyl-group to the sn-2 position of the glycerol backbone. Next, magnesium-dependent phosphatidate phosphatase catalyzes the conversion of phosphatidic acid into diacylglycerol. Last, the enzyme diacylglycerol O-acyltransferase synthesizes triacylglycerol from diacylglycerol and a fatty acyl-CoA.

Proteins
Diacylglycerol O-acyltransferase 1 (Dgat1, Q9Z2A7); Glycerol-3-phosphate acyltransferase 1, mitochondrial (Gpam, Q61586); Phosphatidate phosphatase LPIN1 (Lpin1, Q91ZP3); 1-acyl-sn-glycerol-3-phosphate acyltransferase beta (Agpat2, Q8K3K7); Glycerol-3-phosphate dehydrogenase [NAD(+)], cytoplasmic (Gpd1, P13707)

Metabolites
Coenzyme A; DG(i-20:0/12:0/0:0); Dihydroxyacetone phosphate; Glycerol 3-phosphate; Hydrogen Ion; Isodocosanoyl-CoA; Isoeicosanoyl-CoA; LPA(i-20:0/0:0); Lauroyl-CoA; NAD; NADH; PA(i-20:0/12:0); Phosphate; TG(i-20:0/12:0/i-22:0); Water

Reactions and transport
1. NADH + Dihydroxyacetone phosphate + Hydrogen Ion => NAD + Glycerol 3-phosphate; catalysed by Glycerol-3-phosphate dehydrogenase [NAD(+)], cytoplasmic (Gpd1)
2. Isoeicosanoyl-CoA + Glycerol 3-phosphate => Coenzyme A + LPA(i-20:0/0:0); catalysed by Glycerol-3-phosphate acyltransferase 1, mitochondrial (Gpam)
3. Transport: LPA(i-20:0/0:0) [Mitochondrial Outer Membrane] => LPA(i-20:0/0:0) [Endoplasmic Reticulum Membrane]
4. LPA(i-20:0/0:0) + Lauroyl-CoA => Coenzyme A + PA(i-20:0/12:0); catalysed by 1-acyl-sn-glycerol-3-phosphate acyltransferase beta (Agpat2)
5. Water + PA(i-20:0/12:0) => DG(i-20:0/12:0/0:0) + Phosphate; catalysed by Phosphatidate phosphatase LPIN1 (Lpin1)
6. DG(i-20:0/12:0/0:0) + Isodocosanoyl-CoA => Coenzyme A + TG(i-20:0/12:0/i-22:0); catalysed by Diacylglycerol O-acyltransferase 1 (Dgat1)

Linked pathways
Glycolysis via Dihydroxyacetone phosphate